AGORA2 Haemophilus influenzae 7P49H1: Glutathione metabolism
Organism: Haemophilus influenzae 7P49H1
5 reactions and 6 genes.
Reactions are grouped by the subsystem they have in other AGORA2 strains.

reaction | equation | compartment | EC | gene rule | PMID
AMPTASECG: Alanyl Aminopeptidase (Cys-Gly) | L-cysteinylglycine + H2O -> L-cysteine + Glycine | cytoplasm | 3.4.11.1, 3.4.11.2, 3.4.11.23, 3.4.13.-, 3.4.13.18 | CGSHI7P49H1_RS00985 or CGSHI7P49H1_RS01055 or CGSHI7P49H1_RS06175 or CGSHI7P49H1_RS01665 or CGSHI7P49H1_RS07920 | -
GLUCYS: Gamma-Glutamylcysteine Synthetase | ATP + L-cysteine + L-glutamate -> ADP + gamma-L-Glutamyl-L-cysteine + H+ + phosphate | cytoplasm | 6.3.2.2 | - | -
GTHS: Glutathione Synthetase | ATP + gamma-L-Glutamyl-L-cysteine + Glycine -> ADP + Reduced glutathione + H+ + phosphate | cytoplasm | 6.3.2.3 | - | -
GTHRD: glutathione disulfide reductase | 2 Reduced glutathione + NADP+ <-> Oxidized glutathione + H+ + NADPH | cytoplasm | 1.8.1.7 | CGSHI7P49H1_RS01285 | -
GGTA: Gamma-glutamyltransferase | L-cysteinylglycine + L-glutamate -> Reduced glutathione + H2O | cytoplasm | 2.3.2.2 | - | -

Genes: CGSHI7P49H1_RS00985, CGSHI7P49H1_RS01055, CGSHI7P49H1_RS06175, CGSHI7P49H1_RS01665, CGSHI7P49H1_RS07920, CGSHI7P49H1_RS01285